Nicotinate and nicotinamide metabolism in [Clostridium] sp. CAG:411 (metagenomic species pangenome msp_0321)
Subsystem of Gut microbiome atlas model msp_0321, a genome-scale metabolic model of [Clostridium] sp. CAG:411 (metagenomic species pangenome msp_0321). It holds 18 reactions.
The model file names no subsystems; reactions are grouped by the subsystem or pathway that their identifiers have in BiGG, VMH, KEGG or MetaCyc, so a group may be only a fragment of its pathway.

1. NAD+ phosphohydrolase (rxn00076), EC 3.6.1.22, 3.6.1.9
   H2O + NAD -> AMP + Nicotinamide ribonucleotide  (cytosol)

2. ATP:nicotinamide-nucleotide adenylyltransferase (rxn00105), EC 2.7.7.1, 2.7.7.18
   ATP + Nicotinamide ribonucleotide <-> NAD + PPi  (cytosol)

3. Nicotinamide-D-ribonucleotide amidohydrolase (rxn01669), EC 3.5.1.42
   H2O + Nicotinamide ribonucleotide -> NH3 + Nicotinate ribonucleotide  (cytosol)

4. Nicotinate D-ribonucleotide:pyrophosphate phosphoribosyltransferase (rxn01265), EC 2.4.2.11
   PPi + Nicotinate ribonucleotide <-> H+ + PRPP + Niacin  (cytosol)

5. Nicotinate-nucleotide:pyrophosphate phosphoribosyltransferase (rxn02402), EC 2.4.2.19
   CO2 + PPi + Nicotinate ribonucleotide <-> 2 H+ + PRPP + Quinolinate  (cytosol)

6. Nicotinate D-ribonucleoside:orthophosphate ribosyltransferase (rxn01647), EC 2.4.2.1
   Phosphate + Nicotinate D-ribonucleoside <-> Niacin + Ribose 1-phosphate  (cytosol)

7. N-Ribosylnicotinamide:orthophosphate ribosyltransferase (rxn01646), EC 2.4.2.1
   Phosphate + N-Ribosylnicotinamide <-> Nicotinamide + Ribose 1-phosphate  (cytosol)

8. Nicotinamide amidohydrolase (rxn00938), EC 3.5.1.19
   H2O + Nicotinamide -> NH3 + Niacin  (cytosol)

9. ATP:nicotinamide-nucleotide adenylyltransferase (rxn02155), EC 2.7.7.1, 2.7.7.18
   ATP + Nicotinate ribonucleotide <-> PPi + Deamido-NAD  (cytosol)

10. Deamido-NAD+:L-glutamine amido-ligase (AMP-forming) (rxn00190), EC 6.3.5.1
   H2O + ATP + L-Glutamine + Deamido-NAD -> NAD + PPi + AMP + L-Glutamate  (cytosol)

11. Deamino-NAD+ nucleotidohydrolase (rxn02154), EC 3.6.1.9, 3.6.1.22
   H2O + Deamido-NAD -> AMP + Nicotinate ribonucleotide  (cytosol)

12. Nicotinate D-ribonucleotide phosphohydrolase (rxn02400), EC 3.1.3.5
   H2O + Nicotinate ribonucleotide -> Phosphate + H+ + Nicotinate D-ribonucleoside  (cytosol)

13. Nicotinamide ribonucleotide phosphohydrolase (rxn01670), EC 3.1.3.5
   H2O + Nicotinamide ribonucleotide -> Phosphate + H+ + N-Ribosylnicotinamide  (cytosol)

14. ATP:NAD+ 2'-phosphotransferase (rxn00077), EC 2.7.1.23
   ATP + NAD -> NADP + ADP  (cytosol)

15. L-aspartate oxidase (rxn00338), EC 1.4.3.16
   O2 + L-Aspartate -> H2O2 + H+ + Iminoaspartate  (cytosol)

16. quinolinate synthase (rxn02988), EC 2.5.1.72
   Glycerone-phosphate + Iminoaspartate -> 2 H2O + Phosphate + H+ + Quinolinate  (cytosol)

17. L-aspartate:NADP+ oxidoreductase (deaminating) (rxn05117), EC 1.4.1.21
   NADP + L-Aspartate -> NADPH + 2 H+ + Iminoaspartate  (cytosol)

18. L-aspartate:NAD+ oxidoreductase (deaminating) (rxn05119), EC 1.4.1.21
   NAD + L-Aspartate -> NADH + 2 H+ + Iminoaspartate  (cytosol)